Complete_Halomonas (EnuhBlaise/Halomonas-elongata-Genome-Scale-Model): Cofactor and Prosthetic Group Biosynthesis
Organism: an organism or community that the file does not name
146 reactions and 143 genes.
The model file names no subsystems; reactions are grouped by the subsystem or pathway that their identifiers have in BiGG, VMH, KEGG or MetaCyc, so a group may be only a fragment of its pathway.

reaction | equation | compartment | EC | gene rule | PMID
4-amino-4-deoxychorismate synthase | Chorismate + L-Glutamine → 4-amino-4-deoxychorismate + L-Glutamate | cytosol | 2.6.1.85 | fig_6666666_879901_peg_522 or (fig_6666666_879901_peg_2922 and fig_6666666_879901_peg_522) | -
4-aminobenzoate synthase | 4-amino-4-deoxychorismate → 4-Aminobenzoate + H+ + Pyruvate | cytosol | 4.1.3.38 | fig_6666666_879901_peg_1980 or fig_6666666_879901_peg_1981 | -
1-deoxy-D-xylulose 5-phosphate synthase | Glyceraldehyde 3-phosphate + H+ + Pyruvate → CO2 + 1-deoxy-D-xylulose 5-phosphate | cytosol | 2.2.1.7 | fig_6666666_879901_peg_2983 | -
1-deoxy-D-xylulose reductoisomerase | 1-deoxy-D-xylulose 5-phosphate + H+ + NADPH → 2-C-methyl-D-erythritol 4-phosphate + NADP+ | cytosol | 1.1.1.267 | fig_6666666_879901_peg_1735 | -
2-C-methyl-D-erythritol 4-phosphate cytidylyltransferase | 2-C-methyl-D-erythritol 4-phosphate + CTP + H+ → 4-(cytidine 5'-diphospho)-2-C-methyl-D-erythritol + Diphosphate | cytosol | 2.7.7.60 | fig_6666666_879901_peg_2722 | -
4-(cytidine 5'-diphospho)-2-C-methyl-D-erythritol kinase | 4-(cytidine 5'-diphospho)-2-C-methyl-D-erythritol + ATP → 2-phospho-4-(cytidine 5'-diphospho)-2-C-methyl-D-erythritol + ADP + H+ | cytosol | 2.7.1.148 | fig_6666666_879901_peg_3715 | -
2-C-methyl-D-erythritol 2,4-cyclodiphosphate synthase | 2-phospho-4-(cytidine 5'-diphospho)-2-C-methyl-D-erythritol → 2-C-methyl-D-erythritol 2,4-cyclodiphosphate + CMP | cytosol | 4.6.1.12 | fig_6666666_879901_peg_2723 | -
Pyridoxine 5'-phosphate synthase | 1-deoxy-D-xylulose 5-phosphate + NAD+ + O-Phospho-4-hydroxy-L-threonine → CO2 + H+ + 2 H2O + NADH + Pyridoxine 5'-phosphate + Phosphate | cytosol | - | fig_6666666_879901_peg_1818 and fig_6666666_879901_peg_2442 | -
Pyridoxine 5'-phosphate oxidase | O2 + Pyridoxine 5'-phosphate → Hydrogen peroxide + Pyridoxal 5'-phosphate | cytosol | 1.4.3.5 | fig_6666666_879901_peg_1997 or fig_6666666_879901_peg_229 | -
D-alanine transaminase | D-Alanine + Pyridoxal 5'-phosphate → Pyridoxamine 5'-phosphate + Pyruvate | cytosol | - | fig_6666666_879901_peg_2740 | -
Pyridoxamine 5'-phosphate oxidase | H2O + O2 + Pyridoxamine 5'-phosphate → Hydrogen peroxide + Ammonium + Pyridoxal 5'-phosphate | cytosol | 1.4.3.5 | fig_6666666_879901_peg_1997 or fig_6666666_879901_peg_229 | -
Alanine transaminase | L-Alanine + Pyridoxal 5'-phosphate → Pyridoxamine 5'-phosphate + Pyruvate | cytosol | - | fig_6666666_879901_peg_2740 | -
Pyridoxal 5-phosphate phosphatase | H2O + Pyridoxal 5'-phosphate → Phosphate + Pyridoxal | cytosol | 3.1.3.74 | fig_6666666_879901_peg_3540 | -
Pyridoxal kinase | ATP + Pyridoxal → ADP + H+ + Pyridoxal 5'-phosphate | cytosol | 2.7.1.35 | - | -
Thiazole phosphate synthesis | ATP + L-Cysteine + 1-deoxy-D-xylulose 5-phosphate + L-Tyrosine → 4-Methyl-5-(2-phosphoethyl)-thiazole + L-Alanine + AMP + CO2 + H+ + H2O + Diphosphate + 4-Hydroxy-benzyl alcohol | cytosol | - | fig_6666666_879901_peg_1123 or fig_6666666_879901_peg_1441 or fig_6666666_879901_peg_2232 or fig_6666666_879901_peg_2757 or (fig_6666666_879901_peg_1123 and fig_6666666_879901_peg_1412) or (fig_6666666_879901_peg_1412 and fig_6666666_879901_peg_3708) or (fig_6666666_879901_peg_1123 and fig_6666666_879901_peg_1412 and fig_6666666_879901_peg_3708) or (fig_6666666_879901_peg_1705 and fig_6666666_879901_peg_2161 and fig_6666666_879901_peg_514 and fig_6666666_879901_peg_665) | -
Thiamine-phosphate diphosphorylase | 2-Methyl-4-amino-5-hydroxymethylpyrimidine diphosphate + 4-Methyl-5-(2-phosphoethyl)-thiazole + H+ → Diphosphate + Thiamin monophosphate | cytosol | 2.5.1.3 | fig_6666666_879901_peg_3190 | -
Thiamine-phosphate kinase | ATP + Thiamin monophosphate → ADP + Thiamine diphosphate | cytosol | 2.7.4.16 | fig_6666666_879901_peg_1123 or fig_6666666_879901_peg_2757 | -
Thiamin pyrophosphatase | H2O + Thiamine diphosphate → H+ + Phosphate + Thiamin monophosphate | cytosol | 3.6.1.15 | fig_6666666_879901_peg_3586 | -
Thiazole phosphate synthesis | ATP + Dehydroglycine + 1-deoxy-D-xylulose 5-phosphate + H+ + IscS with bound sulfur + NADPH → 4-Methyl-5-(2-phosphoethyl)-thiazole + AMP + CO2 + 2 H2O + IscS sulfur acceptor protein + NADP+ + Diphosphate | cytosol | - | fig_6666666_879901_peg_3190 or (fig_6666666_879901_peg_1123 and fig_6666666_879901_peg_1412) or (fig_6666666_879901_peg_1412 and fig_6666666_879901_peg_3708) or (fig_6666666_879901_peg_3028 and fig_6666666_879901_peg_3190) or (fig_6666666_879901_peg_1123 and fig_6666666_879901_peg_1412 and fig_6666666_879901_peg_3708) | -
ISC Cysteine desulfuration | L-Cysteine + IscS sulfur acceptor protein → L-Alanine + IscS with bound sulfur | cytosol | - | fig_6666666_879901_peg_1412 | -
ISC [2Fe-2S] regeneration | [2Fe-1S] desulfurated iron-sulfur cluster + IscS with bound sulfur + IscU scaffold protein → 4 H+ + IscS sulfur acceptor protein + IscU with bound [2Fe-2S] cluster | cytosol | - | fig_6666666_879901_peg_1412 | -
ISC [2Fe-2S] Synthesis II | FADH2 + 2 Fe2+ + 2 IscS with bound sulfur + IscU with bound [2Fe-2S] cluster → FAD + 6 H+ + 2 IscS sulfur acceptor protein + IscU with two bound [2Fe-2S] clusters | cytosol | - | fig_6666666_879901_peg_1412 | -
ISC [4Fe-4S] Reduction | FADH2 + 2 H+ + IscU with two bound [2Fe-2S] clusters → FAD + IscU with bound [4Fe-4S] cluster | cytosol | - | - | -
ISC [4Fe-4S] Transfer | 4 H+ + IscU with bound [4Fe-4S] cluster → [4Fe-4S] iron-sulfur cluster + IscU scaffold protein | cytosol | - | fig_6666666_879901_peg_1413 | -
Lipoate synthase | [4Fe-4S] iron-sulfur cluster + 2 S-Adenosyl-L-methionine + H+ + NAD+ + Octanoate (protein bound) → [2Fe-2S] iron-sulfur cluster + 2 5'-Deoxyadenosine + 2 Fe2+ + Lipoate (protein bound) + 2 L-Methionine + NADH | cytosol | - | fig_6666666_879901_peg_126 | -
Biotin synthase | [2Fe-2S] iron-sulfur cluster + S-Adenosyl-L-methionine + Dethiobiotin → [2Fe-1S] desulfurated iron-sulfur cluster + Biotin + 5'-Deoxyadenosine + H+ + L-Methionine | cytosol | - | fig_6666666_879901_peg_2324 | -
SUF [2Fe-2S] regeneration | [2Fe-1S] desulfurated iron-sulfur cluster + ATP + H2O + SufBCD scaffold complex + SufSE with bound sulfur → ADP + 5 H+ + Phosphate + SufBCD with bound [2Fe-2S] cluster + SufSE sulfur acceptor complex | cytosol | - | (fig_6666666_879901_peg_214 and fig_6666666_879901_peg_2549 and fig_6666666_879901_peg_2550) or (fig_6666666_879901_peg_214 and fig_6666666_879901_peg_2548 and fig_6666666_879901_peg_2549 and fig_6666666_879901_peg_2550) or (fig_6666666_879901_peg_214 and fig_6666666_879901_peg_2549 and fig_6666666_879901_peg_2550 and fig_6666666_879901_peg_2551) or (fig_6666666_879901_peg_214 and fig_6666666_879901_peg_2548 and fig_6666666_879901_peg_2549 and fig_6666666_879901_peg_2550 and fig_6666666_879901_peg_2551) | -
SUF [2Fe-2S] Synthesis II | ATP + FADH2 + 2 Fe2+ + H2O + SufBCD with bound [2Fe-2S] cluster + 2 SufSE with bound sulfur → ADP + FAD + 7 H+ + Phosphate + SufBCD with two bound [2Fe-2S] clusters + 2 SufSE sulfur acceptor complex | cytosol | - | (fig_6666666_879901_peg_214 and fig_6666666_879901_peg_2549 and fig_6666666_879901_peg_2550) or (fig_6666666_879901_peg_214 and fig_6666666_879901_peg_2548 and fig_6666666_879901_peg_2549 and fig_6666666_879901_peg_2550) or (fig_6666666_879901_peg_214 and fig_6666666_879901_peg_2549 and fig_6666666_879901_peg_2550 and fig_6666666_879901_peg_2551) or (fig_6666666_879901_peg_214 and fig_6666666_879901_peg_2548 and fig_6666666_879901_peg_2549 and fig_6666666_879901_peg_2550 and fig_6666666_879901_peg_2551) | -
SUF [4Fe-4S] Reduction | FADH2 + 2 H+ + SufBCD with two bound [2Fe-2S] clusters → FAD + SufBCD with bound [4Fe-4S] cluster | cytosol | - | (fig_6666666_879901_peg_2549 and fig_6666666_879901_peg_2550) or (fig_6666666_879901_peg_2548 and fig_6666666_879901_peg_2549 and fig_6666666_879901_peg_2550) | -
SUF [4Fe-4S] Transfer | 4 H+ + SufBCD with bound [4Fe-4S] cluster → [4Fe-4S] iron-sulfur cluster + SufBCD scaffold complex | cytosol | - | fig_6666666_879901_peg_2548 and fig_6666666_879901_peg_2549 and fig_6666666_879901_peg_2550 | -
SUF Cysteine desulfuration | L-Cysteine + SufSE sulfur acceptor complex → L-Alanine + SufSE with bound sulfur | cytosol | - | fig_6666666_879901_peg_214 or (fig_6666666_879901_peg_214 and fig_6666666_879901_peg_2551) | -
SUF [2Fe-2S] Transfer | 4 H+ + SufBCD with bound [2Fe-2S] cluster → [2Fe-2S] iron-sulfur cluster + SufBCD scaffold complex | cytosol | - | fig_6666666_879901_peg_2548 and fig_6666666_879901_peg_2549 and fig_6666666_879901_peg_2550 | -
Biotin synthase | Dethiobiotin + 2 Sulfur ⇌ Biotin + Hydrogen sulfide | cytosol | 2.8.1.6 | - | -
5'-deoxyadenosine nuclosidase | 5'-Deoxyadenosine + H2O → 5'-deoxyribose + Adenine | cytosol | - | fig_6666666_879901_peg_1304 | -
Ferrochelatase | Fe2+ + Protoporphyrin → 2 H+ + Protoheme | cytosol | 4.99.1.1 | fig_6666666_879901_peg_1781 | -
Heme O synthase | Farnesyl diphosphate + H2O + Protoheme → Heme O + Diphosphate | cytosol | 2.5.1.- | fig_6666666_879901_peg_2221 or fig_6666666_879901_peg_310 | -
Sirohydrochlorin ferrochelatase | Fe2+ + Sirohydrochlorin → 3 H+ + Siroheme | cytosol | 4.99.1.4 | fig_6666666_879901_peg_2119 or fig_6666666_879901_peg_60 | -
ISC [2Fe-2S] Transfer | 4 H+ + IscU with bound [2Fe-2S] cluster → [2Fe-2S] iron-sulfur cluster + IscU scaffold protein | cytosol | - | fig_6666666_879901_peg_1413 | -
MoaD sulfuration (nadh, assumed) | IscS with bound sulfur + MoaD Protein with bound AMP + NADH → AMP + IscS sulfur acceptor protein + MoaD Protein with thiocarboxylate + NAD+ | cytosol | - | fig_6666666_879901_peg_1412 | -
Molybdopterin synthase | Cyclic pyranopterin monophosphate + Cu2+ + 2 MoaD Protein with thiocarboxylate → 5 H+ + 2 MoaD Protein with carboxylate + Molybdopterin | cytosol | - | fig_6666666_879901_peg_1029 | -
Molybdopterin synthase sulfurylase | ATP + H+ + MoaD Protein with carboxylate → MoaD Protein with bound AMP + Diphosphate | cytosol | - | fig_6666666_879901_peg_1441 or fig_6666666_879901_peg_3708 | -
Molybdopterin adenylyltransferase | ATP + H+ + Molybdopterin → Adenylated molybdopterin + Diphosphate | cytosol | 2.7.7.75 | fig_6666666_879901_peg_234 | -
Bis-molybdenum cofactor synthase | Molybdenum cofactor + Adenylated molybdopterin → AMP + Bis-molybdenum cofactor + Cu2+ | cytosol | - | fig_6666666_879901_peg_235 | -
Bis-molybdopterin guanine dinucleotide synthase (single GDP) | Bis-molybdenum cofactor + GTP + H+ → Bis-molybdopterin mono-guanine dinucleotide + Diphosphate | cytosol | - | fig_6666666_879901_peg_1033 or (fig_6666666_879901_peg_1032 and fig_6666666_879901_peg_1033) | -
Bis-molybdopterin guanine dinucleotide synthase | Bis-molybdopterin mono-guanine dinucleotide + GTP + H+ → Bis-molybdopterin guanine dinucleotide + Diphosphate | cytosol | - | fig_6666666_879901_peg_1033 or (fig_6666666_879901_peg_1032 and fig_6666666_879901_peg_1033) | -
Molybdenum cofactor synthase | 2 H+ + Molybdate + Adenylated molybdopterin → AMP + Cu2+ + H2O + Molybdenum cofactor | cytosol | - | fig_6666666_879901_peg_235 | -
Dihydrofolate synthase | ATP + Dihydropteroate + L-Glutamate → ADP + 7,8-Dihydrofolate + H+ + Phosphate | cytosol | 6.3.2.17 | fig_6666666_879901_peg_81 | -
Dihydrofolate reductase | 7,8-Dihydrofolate + H+ + NADPH ⇌ NADP+ + 5,6,7,8-Tetrahydrofolate | cytosol | 1.5.1.3 | fig_6666666_879901_peg_1604 or fig_6666666_879901_peg_1751 | -
Gamma-glutamylcysteine synthetase | ATP + L-Cysteine + L-Glutamate → ADP + Gamma-L-Glutamyl-L-cysteine + H+ + Phosphate | cytosol | 6.3.2.2 | fig_6666666_879901_peg_2971 | -
Glutathione synthetase | ATP + Gamma-L-Glutamyl-L-cysteine + Glycine → ADP + Reduced glutathione + H+ + Phosphate | cytosol | 6.3.2.3 | fig_6666666_879901_peg_748 | -
Formaldehyde glutathione ligase (spontaneous) | Formaldehyde + Reduced glutathione ⇌ Hydroxymethylglutathione | cytosol | 4.4.1.22 | none (spontaneous) | -
Formaldehyde dehydrogenase | Hydroxymethylglutathione + NAD+ ⇌ S-Formylglutathione + H+ + NADH | cytosol | 1.1.1, 1.1.1.284 | fig_6666666_879901_peg_428 | -
S-Formylglutathione hydralase | S-Formylglutathione + H2O → Formate + Reduced glutathione + H+ | cytosol | 3.1.2.12 | fig_6666666_879901_peg_429 | -
Glutathione oxidoreductase | Oxidized glutathione + H+ + NADPH ⇌ 2 Reduced glutathione + NADP+ | cytosol | 1.8.1.7 | fig_6666666_879901_peg_198 | -
Glutamyl-tRNA synthetase | ATP + L-Glutamate + TRNA (Glu) → AMP + L-Glutamyl-tRNA(Glu) + Diphosphate | cytosol | 6.1.1.24 | fig_6666666_879901_peg_3172 or fig_6666666_879901_peg_3512 | -
Glutamyl-tRNA reductase | L-Glutamyl-tRNA(Glu) + H+ + NADPH → L-Glutamate 1-semialdehyde + NADP+ + TRNA (Glu) | cytosol | 1.2.1.70 | fig_6666666_879901_peg_3712 | -
Glutamate-1-semialdehyde aminotransferase | L-Glutamate 1-semialdehyde ⇌ 5-Amino-4-oxopentanoate | cytosol | 5.4.3.8 | fig_6666666_879901_peg_696 | -
Porphobilinogen synthase | 2 5-Amino-4-oxopentanoate → H+ + 2 H2O + Porphobilinogen | cytosol | 4.2.1.24 | fig_6666666_879901_peg_1756 | -
Hydroxymethylbilane synthase | H2O + 4 Porphobilinogen → Hydroxymethylbilane + 4 Ammonium | cytosol | 4.3.1.8 | fig_6666666_879901_peg_3062 | -
Uroporphyrinogen-III synthase | Hydroxymethylbilane → H2O + Uroporphyrinogen III | cytosol | 4.2.1.75 | fig_6666666_879901_peg_3063 | -
Uroporphyrinogen methyltransferase | 2 S-Adenosyl-L-methionine + Uroporphyrinogen III → 2 S-Adenosyl-L-homocysteine + Dihydrosirohydrochlorin + H+ | cytosol | 2.1.1.107 | fig_6666666_879901_peg_2119 or fig_6666666_879901_peg_3064 or fig_6666666_879901_peg_60 | -
Sirohydrochlorin dehydrogenase (NAD) | Dihydrosirohydrochlorin + NAD+ → H+ + NADH + Sirohydrochlorin | cytosol | 1.3.1.76 | fig_6666666_879901_peg_2119 or fig_6666666_879901_peg_60 | -
Uroporphyrinogen decarboxylase (uroporphyrinogen III) | 4 H+ + Uroporphyrinogen III → 4 CO2 + Coproporphyrinogen III | cytosol | 4.1.1.37 | fig_6666666_879901_peg_2989 | -
Coproporphyrinogen oxidase (O2 required) | Coproporphyrinogen III + 2 H+ + O2 → 2 CO2 + 2 H2O + Protoporphyrinogen IX | cytosol | 1.3.3.3 | fig_6666666_879901_peg_1428 | -
Protoporphyrinogen oxidase (aerobic) | 1.5 O2 + Protoporphyrinogen IX → 3 H2O + Protoporphyrin | cytosol | 1.3.3.4 | fig_6666666_879901_peg_3710 or fig_6666666_879901_peg_693 | -
Oxygen Independent coproporphyrinogen-III oxidase | 2 S-Adenosyl-L-methionine + Coproporphyrinogen III → 2 CO2 + 2 5'-Deoxyadenosine + 2 L-Methionine + Protoporphyrinogen IX | cytosol | 1.3.99.22 | fig_6666666_879901_peg_700 | -
O-Phospho-4-hydroxy-L-threonine:2-oxoglutarate aminotransferase | L-Glutamate + 2-Oxo-3-hydroxy-4-phosphobutanoate ⇌ 2-Oxoglutarate + O-Phospho-4-hydroxy-L-threonine | cytosol | 2.6.1.52 | fig_6666666_879901_peg_2908 | -
4-Hydroxy-L-threonine synthase | H2O + O-Phospho-4-hydroxy-L-threonine → 4-Hydroxy-L-threonine + Phosphate | cytosol | 4.2.3.1 | fig_6666666_879901_peg_2257 | -
S-adenosylmethione:2-demethylmenaquinone methyltransferase | 2-Demethylmenaquinone 8 + S-Adenosyl-L-methionine → S-Adenosyl-L-homocysteine + H+ + Menaquinone 8 | cytosol | - | fig_6666666_879901_peg_1078 or fig_6666666_879901_peg_1764 or fig_6666666_879901_peg_389 | -
L-aspartate oxidase | L-Aspartate + Menaquinone 8 → H+ + Iminoaspartate + Menaquinol 8 | cytosol | - | fig_6666666_879901_peg_949 | -
Quinolinate synthase | Dihydroxyacetone phosphate + Iminoaspartate → 2 H2O + Phosphate + Quinolinate | cytosol | 2.5.1.72 | fig_6666666_879901_peg_2534 | -
Nicotinate-nucleotide diphosphorylase (carboxylating) | 2 H+ + 5-Phospho-alpha-D-ribose 1-diphosphate + Quinolinate → CO2 + Nicotinate D-ribonucleotide + Diphosphate | cytosol | 2.4.2.19 | fig_6666666_879901_peg_2771 | -
4-amino-2-methyl-5-phosphomethylpyrimidine synthetase | 5-amino-1-(5-phospho-D-ribosyl)imidazole + H2O → 4-Amino-2-methyl-5-phosphomethylpyrimidine + 2 Formate + 4 H+ | cytosol | - | fig_6666666_879901_peg_2247 | -
Phosphomethylpyrimidine kinase | 4-Amino-2-methyl-5-phosphomethylpyrimidine + ATP → 2-Methyl-4-amino-5-hydroxymethylpyrimidine diphosphate + ADP | cytosol | 2.7.4.7 | fig_6666666_879901_peg_3047 or fig_6666666_879901_peg_694 | -
2-Methyl-4-amino-5-hydroxymethylpyrimidine diphosphatase | 2-Methyl-4-amino-5-hydroxymethylpyrimidine diphosphate + H2O → 4-Amino-2-methyl-5-phosphomethylpyrimidine + H+ + Phosphate | cytosol | - | fig_6666666_879901_peg_3586 | -
4-amino-2-methyl-5-phosphomethylpyrimidine synthetase | 5-amino-1-(5-phospho-D-ribosyl)imidazole + H2O + NAD+ → 4-Amino-2-methyl-5-phosphomethylpyrimidine + 2 Formate + 3 H+ + NADH | cytosol | - | fig_6666666_879901_peg_2247 | -
5-amino-6-(5-phosphoribosylamino)uracil reductase | 5-Amino-6-(5'-phosphoribosylamino)uracil + H+ + NADPH → 5-Amino-6-(5'-phosphoribitylamino)uracil + NADP+ | cytosol | 1.1.1.193 | fig_6666666_879901_peg_2753 or fig_6666666_879901_peg_2947 | -
Pyrimidine phosphatase | 5-Amino-6-(5'-phosphoribitylamino)uracil + H2O → 4-(1-D-Ribitylamino)-5-aminouracil + Phosphate | cytosol | 3.1.3.- | fig_6666666_879901_peg_2947 | -
Riboflavin synthase | 4-(1-D-Ribitylamino)-5-aminouracil + 3,4-dihydroxy-2-butanone 4-phosphate → 6,7-Dimethyl-8-(1-D-ribityl)lumazine + 2 H2O + Phosphate | cytosol | 2.5.1.78 | fig_6666666_879901_peg_1048 or fig_6666666_879901_peg_2755 or fig_6666666_879901_peg_2947 | -
Riboflavin synthase | 2 6,7-Dimethyl-8-(1-D-ribityl)lumazine → 4-(1-D-Ribitylamino)-5-aminouracil + Riboflavin | cytosol | 2.5.1.9 | fig_6666666_879901_peg_2947 | -
Flavin reductase | H+ + NADPH + Riboflavin → NADP+ + Reduced riboflavin | cytosol | 1.5.1.41 | fig_6666666_879901_peg_1750 | -
Flavin reductase (NAD) | H+ + NADH + Riboflavin → NAD+ + Reduced riboflavin | cytosol | 1.5.1.41 | fig_6666666_879901_peg_1750 | -
Riboflavin kinase | ATP + Riboflavin → ADP + FMN + H+ | cytosol | 2.7.1.26 | fig_6666666_879901_peg_339 or fig_6666666_879901_peg_549 | -
FMN adenylyltransferase | ATP + FMN + H+ → FAD + Diphosphate | cytosol | 2.7.7.2 | fig_6666666_879901_peg_549 | -
FMN reductase | FMN + H+ + NADH → Reduced FMN + NAD+ | cytosol | 1.5.1.42 | fig_6666666_879901_peg_1750 or fig_6666666_879901_peg_434 | -
FMN reductase | FMN + H+ + NADPH → Reduced FMN + NADP+ | cytosol | 1.5.1.39 | fig_6666666_879901_peg_1750 | -
Aspartate 1-decarboxylase | L-Aspartate + H+ → Beta-Alanine + CO2 | cytosol | 4.1.1.15 | fig_6666666_879901_peg_2059 or fig_6666666_879901_peg_3163 | -
Pantothenate synthase | Beta-Alanine + ATP + (R)-Pantoate → AMP + H+ + (R)-Pantothenate + Diphosphate | cytosol | 6.3.2.1 | fig_6666666_879901_peg_3164 | -
Pantothenate kinase | ATP + (R)-Pantothenate → D-4'-Phosphopantothenate + ADP + H+ | cytosol | 2.7.1.33 | fig_6666666_879901_peg_651 | -
Phosphopantothenate-cysteine ligase | D-4'-Phosphopantothenate + CTP + L-Cysteine → N-((R)-4-Phosphopantothenoyl)-L-cysteine + CMP + H+ + Diphosphate | cytosol | 6.3.2.5 | fig_6666666_879901_peg_2287 | -
Phosphopantothenoylcysteine decarboxylase | N-((R)-4-Phosphopantothenoyl)-L-cysteine + H+ → CO2 + Pantetheine 4'-phosphate | cytosol | 4.1.1.36 | fig_6666666_879901_peg_2287 | -
Pantetheine-phosphate adenylyltransferase | ATP + H+ + Pantetheine 4'-phosphate → Dephospho-CoA + Diphosphate | cytosol | 2.7.7.3 | fig_6666666_879901_peg_3304 | -
Dephospho-CoA kinase | ATP + Dephospho-CoA → ADP + CoA + H+ | cytosol | 2.7.1.24 | fig_6666666_879901_peg_277 | -
L-aspartate oxidase | L-Aspartate + Ubiquinone-8 → H+ + Iminoaspartate + Ubiquinol-8 | cytosol | - | fig_6666666_879901_peg_949 | -
L-aspartate oxidase | L-Aspartate + Fumarate → H+ + Iminoaspartate + Succinate | cytosol | 1.5.99 | fig_6666666_879901_peg_949 | -
L-aspartate oxidase | L-Aspartate + O2 → H+ + Hydrogen peroxide + Iminoaspartate | cytosol | 1.4.3.16 | fig_6666666_879901_peg_949 | -
Biotin synthase (ala-L producing) | L-Cysteine + Dethiobiotin → L-Alanine + Biotin + 2 H+ | cytosol | - | fig_6666666_879901_peg_2324 | -
Biotin synthase | S-Adenosyl-L-methionine + Dethiobiotin + Sulfur → Biotin + 5'-Deoxyadenosine + H+ + L-Methionine | cytosol | 2.8.1.6 | fig_6666666_879901_peg_2324 | -
Cobinamide adenyltransferase | ATP + Cobinamide + H+ ⇌ Adenosyl cobinamide + Inorganic triphosphate | cytosol | 2.5.1.17 | fig_6666666_879901_peg_455 | -
Cob(I)alamin adenosyltransferase | ATP + Cob(I)alamin + H+ ⇌ Adenosylcobalamin + Inorganic triphosphate | cytosol | 2.5.1.17 | fig_6666666_879901_peg_455 | -
Cobinamide adenyltransferase | ATP + Cobinamide + H2O → Adenosyl cobinamide + Phosphate + Diphosphate | cytosol | - | fig_6666666_879901_peg_455 | -
Cob(I)alamin adenosyltransferase | ATP + Cob(I)alamin + H2O → Adenosylcobalamin + Phosphate + Diphosphate | cytosol | 2.5.1.17 | fig_6666666_879901_peg_455 | -
Chorismate pyruvate lyase | Chorismate → 4-Hydroxybenzoate + Pyruvate | cytosol | 4.1.3.40 | fig_6666666_879901_peg_2391 | -
Hydroxybenzoate octaprenyltransferase | 4-Hydroxybenzoate + All-trans-Octaprenyl diphosphate → 3-Octaprenyl-4-hydroxybenzoate + Diphosphate | cytosol | 2.5.1.39 | fig_6666666_879901_peg_2392 | -
Octaprenyl-hydroxybenzoate decarboxylase | 3-Octaprenyl-4-hydroxybenzoate + H+ → 2-Octaprenylphenol + CO2 | cytosol | 4.1.1.98 | fig_6666666_879901_peg_1749 | -
2-Octaprenylphenol hydroxylase | 2-Octaprenylphenol + 0.5 O2 → 2-Octaprenyl-6-hydroxyphenol | cytosol | - | fig_6666666_879901_peg_1762 | -
Cyclic pyranopterin monophosphate synthase | GTP + H2O → Cyclic pyranopterin monophosphate + Diphosphate | cytosol | 4.1.99.18 | fig_6666666_879901_peg_1028 or fig_6666666_879901_peg_1030 | -
3,4-Dihydroxy-2-butanone-4-phosphate synthase | D-Ribulose 5-phosphate → 3,4-dihydroxy-2-butanone 4-phosphate + Formate + H+ | cytosol | 4.1.99.12 | fig_6666666_879901_peg_2754 or fig_6666666_879901_peg_3985 | -
2,3-dihydroxybenzoylserine hydrolase | 2,3-dihydroxybenzoylserine + H2O → 2,3-Dihydroxybenzoate + L-Serine | cytosol | - | - | -
2,3-dihydroxybenzoate adenylate synthase | 2,3-Dihydroxybenzoate + ATP + H+ → (2,3-Dihydroxybenzoyl)adenylate + Diphosphate | cytosol | 2.7.7.58 | fig_6666666_879901_peg_293 | -
Enterochelin synthase | 3 (2,3-Dihydroxybenzoyl)adenylate + 3 L-seryl-AMP → 6 AMP + Enterochelin + 9 H+ | cytosol | - | fig_6666666_879901_peg_2080 | -
Enterochelin synthase | 3 (2,3-Dihydroxybenzoyl)adenylate + 3 L-seryl-AMP → 6 AMP + Enterochelin + 6 H+ | cytosol | - | fig_6666666_879901_peg_2080 | -
(L-seryl)adenylate synthase | ATP + H+ + L-Serine ⇌ Diphosphate + L-seryl-AMP | cytosol | - | fig_6666666_879901_peg_2079 | -
1-hydroxy-2-methyl-2-(E)-butenyl 4-diphosphate reductase (dmpp) | H+ + 1-hydroxy-2-methyl-2-(E)-butenyl 4-diphosphate + NADH → Dimethylallyl diphosphate + H2O + NAD+ | cytosol | 1.17.1.2 | fig_6666666_879901_peg_283 | -
Dimethylallyltranstransferase | Dimethylallyl diphosphate + Isopentenyl diphosphate → Geranyl diphosphate + Diphosphate | cytosol | 2.5.1.1 | fig_6666666_879901_peg_2982 | -
Geranyltranstransferase | Geranyl diphosphate + Isopentenyl diphosphate → Farnesyl diphosphate + Diphosphate | cytosol | 2.5.1.10 | fig_6666666_879901_peg_2982 | -
Octaprenyl pyrophosphate synthase | Farnesyl diphosphate + 5 Isopentenyl diphosphate → All-trans-Octaprenyl diphosphate + 5 Diphosphate | cytosol | 2.5.1.90 | fig_6666666_879901_peg_556 | -
1,4-dihydroxy-2-naphthoate octaprenyltransferase | 1,4-Dihydroxy-2-naphthoate + H+ + All-trans-Octaprenyl diphosphate → 2-Demethylmenaquinol 8 + CO2 + Diphosphate | cytosol | 2.5.1.74 | fig_6666666_879901_peg_2342 | -
S-adenosylmethione:2-demthylmenaquinole methyltransferase (menaquinone 8) | 2-Demethylmenaquinol 8 + S-Adenosyl-L-methionine → S-Adenosyl-L-homocysteine + H+ + Menaquinol 8 | cytosol | 2.1.1.163 | fig_6666666_879901_peg_1764 | -
Undecaprenyl diphosphate synthase | Farnesyl diphosphate + 8 Isopentenyl diphosphate → 8 Diphosphate + Undecaprenyl diphosphate | cytosol | 2.5.1, 2.5.1.31, 2.5.1. | fig_6666666_879901_peg_1733 | -
Isopentenyl-diphosphate D-isomerase | Isopentenyl diphosphate ⇌ Dimethylallyl diphosphate | cytosol | 5.3.3.2 | fig_6666666_879901_peg_1393 | -
Erythrose 4-phosphate dehydrogenase | D-Erythrose 4-phosphate + H2O + NAD+ ⇌ 4-Phospho-D-erythronate + 2 H+ + NADH | cytosol | 1.2.1.72 | fig_6666666_879901_peg_1837 or fig_6666666_879901_peg_2894 | -
Erythronate 4-phosphate (4per) dehydrogenase | 4-Phospho-D-erythronate + NAD+ ⇌ H+ + NADH + 2-Oxo-3-hydroxy-4-phosphobutanoate | cytosol | 1.1.1.290 | fig_6666666_879901_peg_1989 | -
FAD reductase | FAD + H+ + NADH → FADH2 + NAD+ | cytosol | 1.5.1.45 | fig_6666666_879901_peg_1750 or fig_6666666_879901_peg_3191 | -
Fe(III) reduction | FADH2 + 2 Fe3+ → FAD + 2 Fe2+ + 2 H+ | cytosol | - | fig_6666666_879901_peg_1750 | -
Glutathione hydralase (periplasmic) | Reduced glutathione + H2O → Cys-Gly + L-Glutamate | periplasm | 3.4.19, 3.4.19.13 | fig_6666666_879901_peg_515 | -
GTP cyclohydrolase I | GTP + H2O → 2-Amino-4-hydroxy-6-(erythro-1,2,3-trihydroxypropyl)dihydropteridine triphosphate + Formate + H+ | cytosol | 3.5.4.16 | fig_6666666_879901_peg_1692 or fig_6666666_879901_peg_2327 | -
Dihydroneopterin triphosphate pyrophosphatase | 2-Amino-4-hydroxy-6-(erythro-1,2,3-trihydroxypropyl)dihydropteridine triphosphate + H2O → Dihydroneopterin monophosphate + H+ + Diphosphate | cytosol | 3.6.1.67 | fig_6666666_879901_peg_1221 or fig_6666666_879901_peg_1611 or fig_6666666_879901_peg_1949 or fig_6666666_879901_peg_2428 or fig_6666666_879901_peg_2794 | -
Dihydroneopterin monophosphate dephosphorylase | Dihydroneopterin monophosphate + H2O → Dihydroneopterin + Phosphate | cytosol | 3.6.1.- | fig_6666666_879901_peg_1221 or fig_6666666_879901_peg_1611 or fig_6666666_879901_peg_2428 or fig_6666666_879901_peg_2794 | -
GTP diphosphokinase | ATP + GTP → AMP + Guanosine 3'-diphosphate 5'-triphosphate + H+ | cytosol | 2.7.6.5 | fig_6666666_879901_peg_2447 | -
Guanosine-5'-triphosphate,3'-diphosphate diphosphatase | Guanosine 3'-diphosphate 5'-triphosphate + H2O → H+ + Phosphate + Guanosine 3',5'-bis(diphosphate) | cytosol | 3.6.1.40 | fig_6666666_879901_peg_1747 | -
Guanosine-3',5'-bis(diphosphate) 3'-diphosphatase | H2O + Guanosine 3',5'-bis(diphosphate) → GDP + Diphosphate | cytosol | 3.1.7.2 | fig_6666666_879901_peg_3952 | -
Hydroxyethylthiazole kinase | 4-Methyl-5-(2-hydroxyethyl)-thiazole + ATP → 4-Methyl-5-(2-phosphoethyl)-thiazole + ADP + H+ | cytosol | 2.7.1.50 | fig_6666666_879901_peg_3191 | -
Hydroxymethylpyrimidine kinase (ATP) | 4-Amino-5-hydroxymethyl-2-methylpyrimidine + ATP → 4-Amino-2-methyl-5-phosphomethylpyrimidine + ADP + H+ | cytosol | 2.7.1.49 | fig_6666666_879901_peg_2395 or fig_6666666_879901_peg_3047 or fig_6666666_879901_peg_694 | -
1-hydroxy-2-methyl-2-(E)-butenyl 4-diphosphate reductase (ipdp) | H+ + 1-hydroxy-2-methyl-2-(E)-butenyl 4-diphosphate + NADH → H2O + Isopentenyl diphosphate + NAD+ | cytosol | 1.17.1.2 | fig_6666666_879901_peg_283 or fig_6666666_879901_peg_545 | -
Lipoyl(octanoyl) transferase | H+ + Octanoyl-ACP (n-C8:0ACP) → Acyl carrier protein + Octanoate (protein bound) | cytosol | - | fig_6666666_879901_peg_127 | -
3-methyl-2-oxobutanoate hydroxymethyltransferase | 3-Methyl-2-oxobutanoate + H2O + 5,10-Methylenetetrahydrofolate → 2-Dehydropantoate + 5,6,7,8-Tetrahydrofolate | cytosol | 2.1.2.11 | fig_6666666_879901_peg_3165 | -
2-dehydropantoate 2-reductase | 2-Dehydropantoate + H+ + NADPH → NADP+ + (R)-Pantoate | cytosol | 1.1.1.169 | fig_6666666_879901_peg_1669 | -
NAD diphosphatase | H2O + NAD+ → AMP + 2 H+ + NMN | cytosol | 3.6.1.9 | fig_6666666_879901_peg_257 or fig_6666666_879901_peg_2610 | -
Nicotinamide-nucleotide adenylyltransferase | ATP + H+ + NMN → NAD+ + Diphosphate | cytosol | 2.7.7.18 | fig_6666666_879901_peg_160 | -
NAD kinase | ATP + NAD+ → ADP + H+ + NADP+ | cytosol | 2.7.1.23 | fig_6666666_879901_peg_3780 | -
NAD synthase (nh3) | ATP + Deamino-NAD+ + Ammonium → AMP + H+ + NAD+ + Diphosphate | cytosol | 6.3.1.5 | fig_6666666_879901_peg_2542 or fig_6666666_879901_peg_537 | -
Nicotinamidase | H2O + Nicotinamide → Nicotinate + Ammonium | cytosol | 3.5.1.19 | fig_6666666_879901_peg_1387 or fig_6666666_879901_peg_1963 or fig_6666666_879901_peg_2659 | -
Naphthoate synthase | O-Succinylbenzoyl-CoA → CoA + 1,4-Dihydroxy-2-naphthoate | cytosol | 4.1.3.36 | - | -
Ribosylnicotinamide kinase | ATP + N Ribosylnicotinamide C11H15N2O5 → ADP + H+ + NMN | cytosol | 2.7.1.22 | fig_6666666_879901_peg_1100 | -
Tyrosine lyase | S-Adenosyl-L-methionine + NADPH + L-Tyrosine → P-Cresol + 5'-Deoxyadenosine + Dehydroglycine + H+ + L-Methionine + NADP+ | cytosol | 4.1.99.19 | fig_6666666_879901_peg_3030 | -